Path2Models BMID000000142233: Toluene degradation
Organism: Escherichia coli O150:H5 (strain SE15)
4 reactions and 4 genes.
The model assigns no subsystems; reactions are grouped by the KEGG pathway of their KEGG reaction, so a group may be only a fragment of its pathway. Arrows are two-way because the pipeline did not curate directions.

- H2O + 3-Chloro-2-methyldienelactone ⇌ H(+) + 3-chloro-2-methyl-maleylacetate in the intracellular. dienelactone hydrolase (EC 3.1.1.45), encoded by ECSF_2830 or ECSF_3682. KEGG R09220.
- H2O + 2-chloro-5-methyl-dienelactone ⇌ H(+) + 2-chloro-5-methyl-maleylacetate in the intracellular. dienelactone hydrolase (EC 3.1.1.-, 3.1.1.45), encoded by ECSF_2830 or ECSF_3682. KEGG R09222.
- H2O + 3-phenylphenol + NADP(+) ⇌ H(+) + dioxygen + NADPH + toluene in the intracellular. Toluene,NADPH:oxogen oxidoreductase (3-hydroxylating) (EC 1.14.13.-), encoded by ECSF_0670. KEGG R03562.
- H2O + (E)-2-benzylidenesuccinyl-CoA(5-) ⇌ 2-carboxymethyl-3-hydroxyphenylpropionyl-CoA in the intracellular. R05599 (EC 4.2.1.-), encoded by MetaCyc_GIA0_4006_MONOMER. KEGG R05599.